Pentose phosphate pathway in Cutibacterium acnes HL086PA1
Subsystem of AGORA2 Cutibacterium acnes HL086PA1, a genome-scale metabolic model of Cutibacterium acnes HL086PA1, version 2.01. It holds 22 reactions and 30 genes.

- D-Arabinose ⇌ D-ribulose in the cytosol. arabinose isomerase (EC 5.3.1.3), no gene assigned.
- ATP + D-ribulose → ADP + H+ + D-ribulose 5-phosphate(2-) in the cytosol. D-Ribulokinase (EC 2.7.1.47), no gene assigned.
- D-ribulose 5-phosphate(2-) ⇌ D-xylulose 5-phosphate(2-) in the cytosol. Ribulose 5-Phosphate 3-Epimerase (EC 5.1.3.1), encoded by HMPREF9591_RS02470 or WP_002516775.1.
- H+ + Thiamine diphosphate + D-xylulose 5-phosphate(2-) ⇌ alpha,beta-Dihydroxyethyl-ThDP + Glyceraldehyde 3-phosphate in the cytosol. D-xylulose-5-phosphate:thiamin diphosphate glycolaldehydetransferase, encoded by WP_002526294.1.
- 2-deoxy-D-ribose 5-phosphate(2-) ⇌ Acetaldehyde + Glyceraldehyde 3-phosphate in the cytosol. 2-Deoxy-D-ribose-5-phosphate acetaldehyde-lyase (EC 4.1.2.4), encoded by HMPREF9591_RS06650 or HMPREF9591_RS02390 or WP_002535232.1.
- 2-Dehydro-3-deoxy-D-gluconate 6-phosphate ⇌ Glyceraldehyde 3-phosphate + Pyruvate in the cytosol. 2-dehydro-3-deoxy-D-gluconate-6-phosphate (EC 4.1.2.14), encoded by 765093.3.1110_1.peg or 765093.3.166_1.peg.
- Glyceraldehyde 3-phosphate + Sedoheptulose 7-phosphate ⇌ D-Erythrose 4-phosphate + D-Fructose 6-phosphate in the cytosol. Transaldolase (EC 2.2.1.2), encoded by 765093.3.248_41.peg.
- Sedoheptulose 1,7-bisphosphate ⇌ Dihydroxyacetone phosphate + D-Erythrose 4-phosphate in the cytosol. Sedoheptulose 1,7-bisphosphate D-glyceraldehyde-3-phosphate-lyase (EC 4.1.2.13), encoded by HMPREF9591_RS06810 or HMPREF9591_RS06750.
- D-Erythrose 4-phosphate + D-xylulose 5-phosphate(2-) ⇌ D-Fructose 6-phosphate + Glyceraldehyde 3-phosphate in the cytosol. Transketolase (EC 2.2.1.1), encoded by 765093.3.674_42.peg.
- alpha-D-Ribose 5-phosphate + D-xylulose 5-phosphate(2-) ⇌ Glyceraldehyde 3-phosphate + Sedoheptulose 7-phosphate in the cytosol. Transketolase (EC 2.2.1.1), encoded by 765093.3.674_42.peg.
- ATP + Sedoheptulose 7-phosphate → ADP + H+ + Sedoheptulose 1,7-bisphosphate in the cytosol. ATPSedoheptulose 7-phosphate 1-phosphotransferase (EC 2.7.1.11), encoded by WP_002526097.1 or WP_015588616.1 or HMPREF9591_RS07630.
- alpha-D-Ribose 5-phosphate ⇌ D-ribulose 5-phosphate(2-) in the cytosol. Ribose-5-Phosphate Isomerase (EC 5.3.1.6), encoded by 765093.3.563_40.peg.
- ATP + 2-deoxy-D-ribose → 2-deoxy-D-ribose 5-phosphate(2-) + ADP + H+ in the cytosol. Deoxyribokinase (EC 2.7.1.15), encoded by WP_002519790.1 or WP_002516803.1 or HMPREF9591_RS02405 or HMPREF9591_RS07980.
- beta-D-glucose 6-phosphate + NADP+ ⇌ 6-phospho-D-glucono-1,5-lactone + H+ + NADPH in the cytosol. beta-D-Glucose-6-phosphateNADP+ 1-oxoreductase (EC 1.1.1.49), encoded by 765093.3.534_46.peg.
- 6-phospho-D-glucono-1,5-lactone + H2O → 6-Phospho-D-gluconate + H+ in the cytosol. 6-Phosphogluconolactonase (EC 3.1.1.31), encoded by 765093.3.536_31.peg.
- 6-Phospho-D-gluconate + NADP+ → CO2 + NADPH + D-ribulose 5-phosphate(2-) in the cytosol. Phosphogluconate Dehydrogenase (EC 1.1.1.351, 1.1.1.44), encoded by 765093.3.569_18.peg.
- D-Glucose 6-phosphate + NADP+ → 6-phospho-D-glucono-1,5-lactone + H+ + NADPH in the cytosol. glucose 6-phosphate dehydrogenase, encoded by 765093.3.534_46.peg.
- Sedoheptulose + ATP ⇌ Sedoheptulose 1-phosphate + ADP + H+ in the cytosol. ATP:Sedoheptulose 1-Phosphotransferase (EC 2.7.1.3), encoded by HMPREF9591_RS00610.
- ATP + D-ribose → ADP + H+ + alpha-D-Ribose 5-phosphate in the cytosol. Ribokinase (EC 2.7.1.15), encoded by WP_002519790.1 or WP_002516803.1 or HMPREF9591_RS02405 or HMPREF9591_RS07980.
- ATP + alpha-D-Ribose 5-phosphate ⇌ AMP + H+ + 5-Phospho-alpha-D-ribose 1-diphosphate in the cytosol. Phosphoribosylpyrophosphate Synthetase (EC 2.7.6.1), encoded by HMPREF9591_RS09805 or WP_002513271.1.
- ATP + L-Ribulose → ADP + H+ + L-Ribulose 5-phosphate in the cytosol. L-ribulokinase (L-ribulose) (EC 2.7.1.16), encoded by HMPREF9591_RS12245 or WP_002519768.1 or HMPREF9591_RS12240 or HMPREF9591_RS08225.
- ATP + D-xylulose → ADP + H+ + D-xylulose 5-phosphate(2-) in the cytosol. Xylulokinase (EC 2.7.1.17), no gene assigned.

Genes: WP_002519790.1, WP_002516803.1, HMPREF9591_RS02405, HMPREF9591_RS07980, HMPREF9591_RS06650, HMPREF9591_RS02390, WP_002535232.1, 765093.3.1110_1.peg, 765093.3.166_1.peg, HMPREF9591_RS06810, HMPREF9591_RS06750, 765093.3.534_46.peg, 765093.3.569_18.peg, HMPREF9591_RS00610, WP_002526097.1, WP_015588616.1, HMPREF9591_RS07630, 765093.3.536_31.peg, HMPREF9591_RS09805, WP_002513271.1, HMPREF9591_RS12245, WP_002519768.1, HMPREF9591_RS12240, HMPREF9591_RS08225, HMPREF9591_RS02470, WP_002516775.1, 765093.3.563_40.peg, 765093.3.248_41.peg, WP_002526294.1, 765093.3.674_42.peg